One subsystem of AGORA2 Enterococcus faecalis M7, a genome-scale metabolic model of Enterococcus faecalis M7, version 2.01: 18 reactions and 2 genes.

1. Hydrolysis of L-alanyl-L-aspartate, EC 3.4.11.23
   L-alanyl-L-aspartate + Water ⇌ L-alanine + L-aspartate  (cytosol)
   Genes: EFM7_RS09620 or EFM7_RS07070
   MetaNetX MNXR63966

2. Hydrolysis of L-alanyl-L-glutamine, EC 3.4.11.23
   L-alanyl-L-glutamine + Water ⇌ L-alanine + L-glutamine  (cytosol)
   Genes: EFM7_RS09620 or EFM7_RS07070
   MetaNetX MNXR63967

3. Hydrolysis of L-alanyl-L-glutamate, EC 3.4.11.23
   L-alanyl-L-glutamate + Water ⇌ L-alanine + L-glutamate  (cytosol)
   Genes: EFM7_RS09620 or EFM7_RS07070
   MetaNetX MNXR46338

4. Hydrolysis of L-alanylglycine, EC 3.4.11.23
   L-alanylglycine + Water ⇌ L-alanine + Glycine  (cytosol)
   Genes: EFM7_RS09620 or EFM7_RS07070
   MetaNetX MNXR63968

5. Hydrolysis of L-alanyl-L-histidine, EC 3.4.11.23
   L-alanyl-L-histidine + Water ⇌ L-alanine + L-histidine  (cytosol)
   Genes: EFM7_RS09620 or EFM7_RS07070
   MetaNetX MNXR63969

6. Hydrolysis of L-alanyl-L-leucine, EC 3.4.11.23
   L-alanyl-L-leucine + Water ⇌ L-alanine + L-leucine  (cytosol)
   Genes: EFM7_RS09620 or EFM7_RS07070
   MetaNetX MNXR14387

7. Hydrolysis of L-alanyl-L-threonine, EC 3.4.11.23
   L-alanyl-L-threonine + Water ⇌ L-alanine + L-threonine  (cytosol)
   Genes: EFM7_RS09620 or EFM7_RS07070
   MetaNetX MNXR80879

8. Hydrolysis of L-methionyl-L-alanine, EC 3.4.11.23
   Water + L-methionyl-L-alanine ⇌ L-alanine + L-methionine  (cytosol)
   Genes: EFM7_RS09620 or EFM7_RS07070
   MetaNetX MNXR80876

9. Hydrolysis of Glycyl-L-methionine, EC 3.4.11.23
   Glycyl-L-methionine + Water ⇌ Glycine + L-methionine  (cytosol)
   Genes: EFM7_RS09620 or EFM7_RS07070
   MetaNetX MNXR63965

10. Hydrolysis of Glycyl-L-asparagine, EC 3.4.11.23
   Glycyl-L-asparagine + Water ⇌ L-asparagine + Glycine  (cytosol)
   Genes: EFM7_RS09620 or EFM7_RS07070
   MetaNetX MNXR63971

11. Hydrolysis of Glycyl-L-aspartate, EC 3.4.11.23
   Glycyl-L-aspartate + Water ⇌ L-aspartate + Glycine  (cytosol)
   Genes: EFM7_RS09620 or EFM7_RS07070
   MetaNetX MNXR63975

12. Hydrolysis of Glycyl-L-glutamine, EC 3.4.11.23
   Glycyl-L-glutamine + Water ⇌ L-glutamine + Glycine  (cytosol)
   Genes: EFM7_RS09620 or EFM7_RS07070
   MetaNetX MNXR63972

13. Hydrolysis of Glycyl-L-glutamate, EC 3.4.11.23
   Glycyl-L-glutamate + Water ⇌ L-glutamate + Glycine  (cytosol)
   Genes: EFM7_RS09620 or EFM7_RS07070
   MetaNetX MNXR63973

14. Hydrolysis of Glycylleucine, EC 3.4.11.2
   Glycylleucine + Water ⇌ Glycine + L-leucine  (cytosol)
   Genes: EFM7_RS09620 or EFM7_RS07070
   MetaNetX MNXR100349

15. Hydrolysis of Glycylphenylalanine, EC 3.4.11.2
   Glycylphenylalanine + Water ⇌ Glycine + L-phenylalanine  (cytosol)
   Genes: EFM7_RS09620 or EFM7_RS07070
   MetaNetX MNXR100357

16. Hydrolysis of Prolylglycine, EC 3.4.13.18
   Glycylproline + Water ⇌ Glycine + L-proline  (cytosol)
   Genes: EFM7_RS09620 or EFM7_RS07070
   MetaNetX MNXR100360

17. Hydrolysis of Glycyl-L-tyrosine, EC 3.4.11.23
   Glycyl-L-tyrosine + Water ⇌ Glycine + L-tyrosine  (cytosol)
   Genes: EFM7_RS09620 or EFM7_RS07070
   MetaNetX MNXR29607

18. Gly-Cys aminopeptidase
   Gly-Cys + Water → L-cysteine + Glycine  (cytosol)
   Genes: EFM7_RS09620 or EFM7_RS07070
   MetaNetX MNXR29604

Subsystem: Peptide metabolism